One subsystem of AGORA2 Enterococcus faecalis ERV37, a genome-scale metabolic model of Enterococcus faecalis ERV37, version 2.01: 4 reactions and 5 genes.

1. formimidoylglutamase, EC 3.5.3.8
   N-Formimidoyl-L-glutamate + H2O + H+ => Formamide + L-glutamate  (cytosol)
   Genes: HMPREF1333_RS19485

2. Histidase, EC 4.3.1.3
   L-histidine => Ammonium + Urocanate  (cytosol)
   Genes: WP_002382341.1

3. Imidazole Acetaldeyde Dehydrogenase, EC 1.2.1.3
   H2O + imidazole-4-acetaldehyde + NAD+ => 2 H+ + imidazol-4-ylacetate + NADH  (cytosol)
   Genes: WP_002383875.1 or WP_002357511.1

4. N-Formyl-L-aspartate amidohydrolase
   H2O + N-Formyl-L-aspartate <=> L-aspartate + Formate  (cytosol)
   Genes: HMPREF1333_RS14050

Subsystem: Histidine metabolism